Cardiolipin Biosynthesis CL(14:1(9Z)/18:1(9Z)/18:1(11Z)/20:4(8Z,11Z,14Z,17Z)) (SMP0097460, PW098483)

Organism: Drosophila melanogaster
Category: Metabolic

Summary
Cardiolipin (CL) is an important component of the inner mitochondrial membrane where it constitutes about 20% of the total lipid composition. It is essential for the optimal function of numerous enzymes that are involved in mitochondrial energy metabolism (Wikipedia). Cardiolipin biosynthesis occurs mainly in the mitochondria, but there also exists an alternative synthesis route for CDP-diacylglycerol that takes place in the endoplasmic reticulum. This second route may supplement this pathway. All membrane-localized enzymes are coloured dark green in the image. First, dihydroxyacetone phosphate (or glycerone phosphate) from glycolysis is used by the cytosolic enzyme glycerol-3-phosphate dehydrogenase [NAD(+)] to synthesize sn-glycerol 3-phosphate. Second, the mitochondrial outer membrane enzyme glycerol-3-phosphate acyltransferase esterifies an acyl-group to the sn-1 position of sn-glycerol 3-phosphate to form 1-acyl-sn-glycerol 3-phosphate (lysophosphatidic acid or LPA). Third, the enzyme 1-acyl-sn-glycerol-3-phosphate acyltransferase converts LPA into phosphatidic acid (PA or 1,2-diacyl-sn-glycerol 3-phosphate) by esterifying an acyl-group to the sn-2 position of the glycerol backbone. PA is then transferred to the inner mitochondrial membrane to continue cardiolipin synthesis. Fourth, magnesium-dependent phosphatidate cytidylyltransferase catalyzes the conversion of PA into CDP-diacylglycerol. Fifth, CDP-diacylglycerol--glycerol-3-phosphate 3-phosphatidyltransferase synthesizes phosphatidylglycerophosphate (PGP). Sixth, phosphatidylglycerophosphatase and protein-tyrosine phosphatase dephosphorylates PGP to form phosphatidylglycerol (PG). Last, cardiolipin synthase catalyzes the synthesis of cardiolipin by transferring a phosphatidyl group from a second CDP-diacylglycerol to PG. It requires a divalent metal cation cofactor.

Reactions
1. NADH + Dihydroxyacetone phosphate + Hydrogen Ion => NAD + Glycerol 3-phosphate; enzyme: Glycerol-3-phosphate dehydrogenase [NAD(+)], cytoplasmic (Gpdh)
2. Myristoleoyl-CoA + Glycerol 3-phosphate => Coenzyme A + LPA(14:1(9Z)/0:0); enzyme: BcDNA.GH07066 (mino)
3. Oleoyl-CoA + LPA(14:1(9Z)/0:0) => Coenzyme A + PA(14:1(9Z)/18:1(9Z)); enzyme: 1-acyl-sn-glycerol-3-phosphate acyltransferase (Agpat1)
4. Transport: PA(14:1(9Z)/18:1(9Z)) [Mitochondrial Outer Membrane] => PA(14:1(9Z)/18:1(9Z)) [Mitochondrial Inner Membrane]
5. Cytidine triphosphate + PA(14:1(9Z)/18:1(9Z)) => CDP-DG(14:1(9Z)/18:1(9Z)) + Pyrophosphate; enzyme: Phosphatidate cytidylyltransferase (CdsA-RA); EC 2.7.7.41
6. CDP-DG(14:1(9Z)/18:1(9Z)) + Glycerol 3-phosphate => Cytidine monophosphate + PGP(14:1(9Z)/18:1(9Z)); enzyme: CDP-diacylglycerol--glycerol-3-phosphate 3-phosphatidyltransferase (PL D); EC 2.7.8.5
7. Water + PGP(14:1(9Z)/18:1(9Z)) => PG(14:1(9Z)/18:1(9Z)) + Phosphate; enzyme: Phosphatidylglycerophosphatase and protein-tyrosine phosphatase 1 (PTPMT1)
8. CDP-DG(18:1(11Z)/20:4(8Z,11Z,14Z,17Z)) + PG(14:1(9Z)/18:1(9Z)) => Cytidine monophosphate + CL(14:1(9Z)/18:1(9Z)/18:1(11Z)/20:4(8Z,11Z,14Z,17Z)); enzyme: Probable cardiolipin synthase (CMP-forming) (CLS)

Linked pathways
Glycolysis via Dihydroxyacetone phosphate

Proteins
Phosphatidate cytidylyltransferase (CdsA-RA, B6IDT4); BcDNA.GH07066 (mino, Q9Y137); 1-acyl-sn-glycerol-3-phosphate acyltransferase (Agpat1, Q9VYJ4); Glycerol-3-phosphate dehydrogenase [NAD(+)], cytoplasmic (Gpdh, Q9VML0); CDP-diacylglycerol--glycerol-3-phosphate 3-phosphatidyltransferase (PL D, Q9VE36); Phosphatidylglycerophosphatase and protein-tyrosine phosphatase 1 (PTPMT1, Q9VCI6); Probable cardiolipin synthase (CMP-forming) (CLS, Q9VBN4)

Metabolites
CDP-DG(14:1(9Z)/18:1(9Z)); CDP-DG(18:1(11Z)/20:4(8Z,11Z,14Z,17Z)); CL(14:1(9Z)/18:1(9Z)/18:1(11Z)/20:4(8Z,11Z,14Z,17Z)); Coenzyme A; Cytidine monophosphate; Cytidine triphosphate; Dihydroxyacetone phosphate; Glycerol 3-phosphate; Hydrogen Ion; LPA(14:1(9Z)/0:0); Myristoleoyl-CoA; NAD; NADH; Oleoyl-CoA; PA(14:1(9Z)/18:1(9Z)); PG(14:1(9Z)/18:1(9Z)); PGP(14:1(9Z)/18:1(9Z)); Phosphate; Pyrophosphate; Water